One subsystem of ecModel_batch (SysBioChalmers/EnzymeConstrained_humanModels), a genome-scale metabolic model of Homo sapiens: 4 reactions and 3 genes.

1. (No1)
   5alpha-cholesta-7,24-dien-3beta-ol [cytosol] + H+ [cytosol] + NADPH [cytosol] + 0.0016244 prot_Q15392 [extracellular] → lathosterol [cytosol] + NADP+ [cytosol]
   Genes: DHCR24

2. (No1)
   H+ [cytosol] + lathosterol [cytosol] + NADH [cytosol] + O2 [cytosol] + 0.00079365 prot_O75845 [extracellular] → 2 H2O [cytosol] + NAD+ [cytosol] + provitamin D3 [cytosol]
   Genes: SC5D

3. (No1)
   H+ [cytosol] + NADPH [cytosol] + provitamin D3 [cytosol] + 0.50547 prot_Q9UBM7 [extracellular] → cholesterol [cytosol] + NADP+ [cytosol]
   Genes: DHCR7

4. (No1)
   H+ [cytosol] + lathosterol [cytosol] + NADPH [cytosol] + O2 [cytosol] + 0.00079365 prot_O75845 [extracellular] → 2 H2O [cytosol] + NADP+ [cytosol] + provitamin D3 [cytosol]
   Genes: SC5D

Genes: DHCR24, SC5D, DHCR7

Subsystem: Cholesterol biosynthesis 2